Model Exported from COBRA Toolbox (emilpaulitz/PCM): MetaCyc:flavin biosynthesis I (bacteria and plants)
Organism: Arabidopsis thaliana
5 reactions and 2 genes.

1. GTP 7,8-8,9-dihydrolase (diphosphate-forming), EC 3.5.4.25
   4 H2O, water + Guanosine triphosphate <-> 2 Orthophosphate + Formate + H+, proton + 2,5-Diamino-6-(5-phospho-D-ribosylamino)pyrimidin-4(3H)-one  (chloroplast)
   Genes: LOC109829901 or LOC109832790
   Rhea 23704, 23705; KEGG R00425; MetaNetX MNXR198475

2. 5-amino-6-(5-phospho-D-ribitylamino)uracil phosphohydrolase, EC 3.1.3.104
   H2O, water + 5-Amino-6-(5'-phospho-D-ribitylamino)uracil <-> Orthophosphate + 2 H+, proton + 5-Amino-6-(1-D-ribitylamino)uracil  (chloroplast)
   Rhea 25197, 25198; KEGG R07280; MetaNetX MNXR198898

3. diaminohydroxyphosphoribosylaminopyrimidine deaminase; 3.5.4.26
   H2O, water + H+, proton + 2,5-Diamino-6-(5-phospho-D-ribosylamino)pyrimidin-4(3H)-one -> Ammonia + 5-Amino-6-(5'-phosphoribosylamino)uracil  (chloroplast)
   Rhea 21868, 21869; KEGG R03459; MetaNetX MNXR198551

4. aminodioxyphosphoribosylaminopyrimidine reductase; 1.1.1.193
   NADPH + H+, proton + 5-Amino-6-(5'-phosphoribosylamino)uracil -> NADP+ + 5-Amino-6-(5'-phospho-D-ribitylamino)uracil  (chloroplast)
   Rhea 17845, 17846; KEGG R03458; MetaNetX MNXR198874

5. riboflavin synthase; 2.5.1.9
   2 6,7-Dimethyl-8-(D-ribityl)lumazine -> 5-Amino-6-(1-D-ribitylamino)uracil + Riboflavin  (chloroplast)
   Rhea 20772, 20773; KEGG R00066; MetaNetX MNXR198700

Genes: LOC109829901, LOC109832790